2021361.5 (emmamglass/bacterialvaginosis_interactions), a genome-scale metabolic model of Bifidobacteriaceae bacterium NR017: subsystems with one or two reactions
The model file names no subsystems; reactions are grouped by the subsystem or pathway that their identifiers have in BiGG, VMH, KEGG or MetaCyc, so a group may be only a fragment of its pathway.
Identifiers like gva:HMPREF0424_1083 are KEGG genes, often of other species, which seem to stand in for this genome's matching genes.

enterobacterial common antigen biosynthesis
1. Udp-N-Acetyl-D-Glucosamine:Undecaprenyl-Phosphate N-Acetyl-D-Glucosamine Phosphotransferase (rxn08040_c), EC 2.7.8.33
   UDP-N-acetylglucosamine + Undecaprenylphosphate ⇌ UMP + Undecaprenyl diphospho N-acetyl-glucosamine  (cytosol)
   Genes: gva:HMPREF0424_1083

lactose degradation II
1. 3-Ketolactose Hydrolase (rxn38162_c), EC 3.2.1.23
   3-Ketolactose + H2O ⇌ beta-D-Glucose + 3-Keto-beta-D-galactose  (cytosol)
   Genes: bbp:BBPR_0482

Pentose and glucuronate interconversions
1. GALU (rxn38117_c), EC 2.7.7.9
   Glucose-1-phosphate + UTP ⇌ UDP-glucose + PPi  (cytosol)
   Genes: gva:HMPREF0424_0790

Methane metabolism
1. 5,10-methylenetetrahydromethanopterin:glycine hydroxymethyltransferase (rxn15964_c), EC 2.1.2.-, 2.1.2.1
   H4MPT + L-Serine ⇌ 5,10-Methylenetetrahydromethanopterin + H2O + Glycine  (cytosol)
   Genes: emt:CPZ25_004365
2. Fructose-Bisphosphate Aldolase, Putative (rxn31335_c), EC 4.1.2.13
   Glycerone-phosphate + Glyceraldehyde3-phosphate ⇌ D-fructose-1,6-bisphosphate  (cytosol)
   Genes: gva:HMPREF0424_0114

Limonene and pinene degradation
1. 4-isopropenyl-7-methyloxepan-2-one lactonohydrolase (rxn14136_c), EC 3.1.1.83
   (4S,7R)-4-Isopropenyl-7-methyl-2-oxo-oxepanone + H2O → (3S)-6-Hydroxy-3-isopropenyl-heptanoate + H+  (cytosol)
   Genes: lmoi:VV02_08280

Caprolactam degradation
1. epsilon-Caprolactone lactonohydrolase (rxn02663_c), EC 3.1.1.-, 3.1.1.17
   2-Oxepanone + H2O → 6-Hydroxyhexanoate + H+  (cytosol)
   Genes: lmoi:VV02_08280

Aminoacyl-tRNA biosynthesis
1. Glu-Trna(Gln):L-Glutamine Amido-Ligase(Adp-Forming) (rxn10534_c), EC 6.3.5.7
   Glu-tRNA(Gln) + H2O + ATP + L-Glutamine ⇌ Gln-tRNA(Gln) + ADP + Phosphate + L-Glutamate + H+  (cytosol)
   Genes: nac:AQV86_03005 or gva:HMPREF0424_0105 or gvg:HMPREF0421_20063 or gvg:HMPREF0421_20065
2. Asp-tRNA(Asn):L-glutamine amido-ligase (ADP-forming) (rxn11595_c), EC 6.3.5.6
   Asn-tRNA(Asn) + ADP + Phosphate + L-Glutamate + 2 H+ ⇌ Asp-tRNA(Asn) + H2O + ATP + L-Glutamine  (cytosol)
   Genes: nac:AQV86_03005 or gva:HMPREF0424_0105 or gvg:HMPREF0421_20063 or gvg:HMPREF0421_20065

D-Alanine metabolism
1. ALAR (rxn38030_c), EC 5.1.1.1
   L-Alanine ⇌ D-Alanine  (cytosol)
   Genes: gva:HMPREF0424_1052 or rrs:RoseRS_2559 or coa:DR71_1499
2. ALAALAr (rxn38070_c), EC 6.3.2.4
   2 D-Alanine + ATP → Ala-Ala + ADP + Phosphate + H+  (cytosol)
   Genes: gva:HMPREF0424_1233

ribose phosphorylation
1. D-Ribose Pyranase (rxn11775_c), EC 5.-.-.-, 5.4.99.-, 5.4.99.62
   Ribose ⇌ beta-D-Ribofuranose  (cytosol)
   Genes: gva:HMPREF0424_1335

Synthesis and degradation of ketone bodies
1. Hydroxymethylglutaryl Coa Synthase, Mitochondrial (rxn30395_c), EC 2.3.3.10, 4.1.3.5
   Acetoacetyl-CoA + H2O + Acetyl-CoA → HMG-CoA + CoA + H+  (cytosol)
   Genes: gva:HMPREF0424_0359

N-Glycan biosynthesis
1. GDPmannose:dolichyl-phosphate O-beta-D-mannosyltransferase (rxn05918_c), EC 2.4.1.83
   GDP-mannose + Dolichyl phosphate + H+ ⇌ Dolichyl phosphate D-mannose + GDP  (cytosol)
   Genes: nsr:NS506_07821 or mag:amb1082

Styrene degradation
1. Acrylamidase (rxn38278_c), EC 3.5.1.4
   Acrylamide + H2O → Acrylate + NH3  (cytosol)
   Genes: lagg:B0E33_10030 or vei:Veis_0353

Tryptophan metabolism
1. Indole Acetamide Hydrolase (rxn38702_c), EC 3.5.1.4
   Indole-3-acetamide + H2O → Indoleacetate + NH3  (cytosol)
   Genes: lagg:B0E33_10030 or vei:Veis_0353
2. Acetyl-CoA:aralkylamine N-acetyltransferase (rxn02084_c), EC 2.3.1.87
   Serotonin + Acetyl-CoA → N-Acetylserotonin + CoA + H+  (cytosol)
   Genes: sff:FOB90_08355

Glutathione metabolism
1. Cytosol Aminopeptidase (rxn31689_c), EC 3.4.11.1, 3.4.11.2, 3.4.11.23
   R-S-Cysteinylglycine + H2O ⇌ R-S-Alanine + Glycine  (cytosol)
   Genes: gva:HMPREF0424_1149
2. L-cysteinylglycine dipeptidase (rxn32991_c), EC 3.4.11.1, 3.4.11.2, 3.4.11.23
   Cys-Gly + H2O ⇌ L-Cysteine + Glycine  (cytosol)
   Genes: gva:HMPREF0424_1149

Ascorbate and aldarate metabolism
1. rxn07486 (rxn07486_c), EC 2.7.1.69
   L-Ascorbate + Protein N-pros-phosphohistidine ⇌ L-Ascorbate 6-phosphate + Protein histidine  (cytosol)
   Genes: gva:HMPREF0424_0633 or gva:HMPREF0424_1267 or gva:HMPREF0424_1266 or gva:HMPREF0424_1264

Butirosin and neomycin biosynthesis
1. FMN reductase (rxn13939_c), EC 1.5.1.-, 1.5.1.29, 1.5.1.38
   FMN + NADPH + H+ ⇌ FMNH2 + NADP  (cytosol)
   Genes: gvg:HMPREF0421_20229

molybdenum cofactor biosynthesis
1. ATP:molybdopterin adenylyltransferase (rxn16574_c), EC 2.7.7.75
   Molybdopterin + ATP ⇌ 5'-O-{[({[(5aR,8R,9aR)-2-amino-4-oxo-6-sulfanyl-7-sulfido-3,5,5a,8,9a,10-hexahydro-4H-pyrano[3,2-g]pteridin-8-yl]methoxy}phosphinato)oxy]phosphinato}adenosine + PPi  (cytosol)
   Genes: bbay:A4V04_07180
2. Adenylyl-Molybdopterin:Molybdate Molybdate Transferase (Amp-Forming) (rxn16583_c), EC 2.10.1.1
   Molybdate + 5'-O-{[({[(5aR,8R,9aR)-2-amino-4-oxo-6-sulfanyl-7-sulfido-3,5,5a,8,9a,10-hexahydro-4H-pyrano[3,2-g]pteridin-8-yl]methoxy}phosphinato)oxy]phosphinato}adenosine + H+ ⇌ Mo-molybdopterin + H2O + AMP  (cytosol)
   Genes: iva:Isova_2221 or aai:AARI_04680

superpathway of seleno-compound metabolism
1. O3-Acetyl-L-serine acetate-lyase (adding hydrogen sulfide) (rxn35480_c), EC 2.5.1.47
   O-Acetyl-L-serine + Selenide ⇌ Selenocysteine + Acetate  (cytosol)
   Genes: gvg:HMPREF0421_21031 or pfla:Pflav_073950

Chloroalkane and chloroalkene degradation
1. Reduced Ferredoxin:Acetylene Oxidoreductase (Atp-Hydrolysing) (rxn06926_c), EC 1.18.6.1
   Ethyne + H2O + ATP + H+ + Reducedferredoxin ⇌ Ethylene + ADP + Phosphate + Oxidizedferredoxin  (cytosol)
   Genes: mdv:C5Q96_04625
2. cis-3-Chloro-2-propene-1-ol:NAD+ oxidoreductase (rxn14089_c), EC 1.1.1.1
   cis-3-Chloro-2-propene-1-ol + NAD ⇌ cis-3-Chloroallyl aldehyde + NADH + H+  (cytosol)
   Genes: gva:HMPREF0424_0254

glycerol degradation V
1. Phosphoenolpyruvate:glycerone phosphotransferase (rxn00745_c), EC 2.7.1.121
   Glycerone + Phosphoenolpyruvate → Pyruvate + Glycerone-phosphate  (cytosol)
   Genes: acta:C1701_17790

Biotin metabolism
1. Biotin:CoA ligase (AMP-forming) (rxn00792_c), EC 6.2.1.11, 6.3.4.10, 6.3.4.11
   BIOT + ATP → Biotinyl-5-AMP + PPi  (cytosol)
   Genes: wci:WS105_0555 or gva:HMPREF0424_1201
2. Biotinyl-5'-AMP:apo-[carboxylase] ligase (AMP-forming) (rxn06864_c), EC 6.3.4.10, 6.3.4.11, 6.3.4.15
   Apo-[carboxylase] + Biotinyl-5-AMP ⇌ Holo-[carboxylase] + AMP + 2 H+  (cytosol)
   Genes: wci:WS105_0555 or gva:HMPREF0424_1201

cyanate degradation
1. Carbonic acid hydro-lyase (rxn37640_c), EC 4.2.1.1
   H+ + H2CO3 ⇌ H2O + CO2  (cytosol)
   Genes: gva:HMPREF0424_0017

Fatty Acid Degradation
1. Acetyl-Coa C-Acyltransferase, Putative / 3-Ketoacyl-Coa Thiolase, Putative (rxn31210_c), EC 2.3.1.9
   2 Acetyl-CoA ⇌ CoA + Acetoacetyl-CoA  (cytosol)
   Genes: gva:HMPREF0424_0362
2. primary_alcohol:NAD+ oxidoreductase (rxn05871_c), EC 1.1.1.1, 1.1.1.71
   1-Alcohol + NAD ⇌ NADH + H+ + RCHO  (cytosol)
   Genes: gva:HMPREF0424_0254

Fatty acid elongation
1. Acetyl-Coa C-Acyltransferase, Putative / 3-Ketoacyl-Coa Thiolase, Putative (rxn19980_c), EC 2.3.1.16, 2.3.1.9
   Butyryl-CoA + Acetyl-CoA ⇌ 3-Oxohexanoyl-CoA + CoA  (cytosol)
   Genes: gva:HMPREF0424_0362

Inositol phosphate metabolism
1. 1D-myo-Inositol 1-phosphate phosphohydrolase (rxn30897_c), EC 3.1.3.25
   Inositol 1-phosphate + H2O → L-Inositol + Phosphate  (cytosol)
   Genes: gva:HMPREF0424_0896
2. 1D-myo-Inositol 4-phosphate phosphohydrolase (rxn28169_c), EC 3.1.3.25
   Inositol 4-phosphate + H2O → Phosphate + L-Inositol  (cytosol)
   Genes: gva:HMPREF0424_0896

Biosynthesis of ansamycins
1. 1-deoxy-1-imino-D-erythrose 4-phosphate synthase (rxn38499_c), EC 2.2.1.1
   Aminofructose 6-phosphate + ribose-5-phosphate ⇌ Iminoerythrose 4-phosphate + Sedoheptulose7-phosphate  (cytosol)
   Genes: gva:HMPREF0424_0902

Ubiquinone and other terpenoid-quinone biosynthesis
1. rxn04673 (rxn04673_c), EC 2.5.1.-
   1-4-Dihydroxy-2-naphthoate + Phytyl diphosphate → Demethylphylloquinone + CO2 + PPi + 2 H+  (cytosol)
   Genes: gva:HMPREF0424_0615
2. Tyrosine Transaminase (rxn37937_c), EC 2.6.1.1, 2.6.1.5, 2.6.1.57
   L-Tyrosine + 2-Oxoglutarate ⇌ L-Glutamate + p-hydroxyphenylpyruvate  (cytosol)
   Genes: gva:HMPREF0424_1220 or gva:HMPREF0424_0235

Butanoate metabolism
1. 4-Hydroxybutanoate:NAD+ oxidoreductase (rxn38972_c), EC 1.1.1.61, 1.2.1.16
   4-Oxobutanoate + NADH + H+ ⇌ 4-Hydroxybutanoate + NAD  (cytosol)
   Genes: gva:HMPREF0424_0561
2. butanal dehydrogenase (rxn34627_c), EC 1.2.1.10, 1.2.1.57, 1.2.1.87
   Butanal + NAD + CoA ⇌ NADH + H+ + Butyryl-CoA  (cytosol)
   Genes: gva:HMPREF0424_0254

Phenylpropanoid biosynthesis
1. Beta-D-Glucosyl-2-Coumarinate Glucohydrolase (rxn33569_c), EC 3.2.1.21
   beta-D-Glucosyl-2-coumarinate + H2O ⇌ 2-Coumarinate + beta-D-Glucose  (cytosol)
   Genes: now:GBF35_11770 or noa:BKM31_32915

Steroid hormone biosynthesis
1. Estrone 3-sulfate sulfohydrolase (rxn02798_c), EC 3.1.6.1, 3.1.6.2
   Estrone 3-sulfate + H2O → Estrone + Sulfate + H+  (cytosol)
   Genes: vir:X953_15095

Sulfur metabolism
1. alkanesulfonate, reduced-FMN:oxygen oxidoreductase (rxn07204_c), EC 1.14.14.5
   Alkanesulfonate + O2 + FMNH2 ⇌ RCHO + H2O + FMN + Sulfite  (cytosol)
   Genes: pam:PANA_1376

Naphthalene degradation
1. Alcohol:Nad+ Oxidoreductase (rxn31891_c), EC 1.1.1.1
   (2-Naphthyl)methanol + NAD ⇌ 2-Naphthaldehyde + NADH + H+  (cytosol)
   Genes: gva:HMPREF0424_0254
2. 1-Hydroxymethylnaphthalene:Nad+ Oxidoreductase (rxn04726_c), EC 1.1.1.1
   1-Naphthalenemethanol + NAD ⇌ 1-Naphthaldehyde + NADH + H+  (cytosol)
   Genes: gva:HMPREF0424_0254

Chlorocyclohexane and chlorobenzene degradation
1. Chloroacetic acid halidohydrolase (rxn03599_c), EC 3.8.1.2, 3.8.1.3
   Chloroacetic acid + H2O ⇌ Cl- + H+ + Glycolate  (cytosol)
   Genes: gva:HMPREF0424_0848

Histidine metabolism
1. 5-Amino-2-oxopentanoate:2-oxoglutarate aminotransferase (rxn38148_c), EC 2.6.1.9
   imidazole acetol-phosphate + L-Glutamate ⇌ L-histidinol-phosphate + 2-Oxoglutarate  (cytosol)
   Genes: gva:HMPREF0424_0235

L-methionine biosynthesis IV (archaea)
1. rxn41427_c, EC 2.8.1.m
   2 Reduced-ferredoxins + 3 H+ + H2S + L-Aspartate4-semialdehyde ⇌ 2 Oxidized-ferredoxins + H2O + Homocysteine  (cytosol)

archaetidylserine and archaetidylethanolamine biosynthesis
1. rxn46348_c, EC 1.3.1.101
   8 NAD(P)+ + (2S)-2,3-bis{[(3R,7R,11R)-3,7,11,15-tetramethylhexadecyl]oxy}propyl phosphate ⇌ 2,3-Bis-O-(geranylgeranyl)glycerol 1-phosphate + 8 NADH-P-OR-NOP + 8 H+  (cytosol)
2. rxn45744_c
   16 Oxidized-ferredoxins + (2S)-2,3-bis{[(3R,7R,11R)-3,7,11,15-tetramethylhexadecyl]oxy}propyl phosphate ⇌ 16 H+ + 2,3-Bis-O-(geranylgeranyl)glycerol 1-phosphate + 16 Reduced-ferredoxins  (cytosol)

Carotenoid biosynthesis
1. 4,4'-Diapophytoene:Fad Oxidoreductase (rxn39847_c), EC 1.3.8.o
   4,4'-Diaponeurosporene + 3 FADH2 → Dehydrosqualene + 3 FAD  (cytosol)
2. 4,4'-Diapophytoene:Fad Oxidoreductase (rxn07468_c), EC 1.3.8.2
   Dehydrosqualene → 4,4'-Diaponeurosporene + 6 H+  (cytosol)

glycogen degradation I
1. Maltodextrin Phosphorylase (rxn26127_c), EC 2.4.1.1
   Maltotetraose + Phosphate ⇌ Amylotriose + Glucose-1-phosphate  (cytosol)

poly(ribitol phosphate) wall teichoic acid biosynthesis I (B. subtilis)
1. Udp-N-Acetyl-D-Mannosamine:N-Acetyl-Beta-D-Glucosaminyldiphosphoundecaprenol Beta-1,4-N-Acetylmannosaminyltransferase (rxn03852_c), EC 2.4.1.187
   UDP-N-acetyl-D-mannosamine + Undecaprenyl diphospho N-acetyl-glucosamine ⇌ N-Acetyl-beta-D-mannosaminyl-1,4-N-acetyl-D- glucosaminyldiphosphoundecaprenol + UDP  (cytosol)

hypotaurine degradation
1. rxn42436_c, EC 2.6.1.77
   Pyruvate + Hypotaurine ⇌ 2-sulfinoacetaldehyde + L-Alanine  (cytosol)
2. rxn44232_c
   2-sulfinoacetaldehyde + H2O ⇌ Acetaldehyde + Sulfite  (cytosol)

pyoverdine I biosynthesis
1. rxn42091_c
   L-2,4-Diaminobutyrate + 2 N5-formyl-N5-hydroxy-L-ornithine + 11 ATP + L-Glutamate + L-Lysine + L-Arginine + 2 L-Serine + L-Tyrosine + 2 L-Threonine ⇌ ferribactin + H2O + 11 PPi + 11 AMP + 22 H+  (cytosol)
2. RXN-11126 (rxn21417_c)
   2 N5-formyl-N5-hydroxy-L-ornithine + L-Glutamate + L-Lysine + L-Arginine + 2 L-Serine + L-Tyrosine + 2 L-Threonine + L-2,4-Diaminobutyrate ⇌ ferribactin + 12 H2O  (cytosol)

superpathway of ergosterol biosynthesis I
1. squalene synthase (rxn23431_c), EC 2.5.1.21
   2 Farnesyldiphosphate + NADH-P-OR-NOP ⇌ Supraene + 2 PPi + H+ + NAD(P)+  (cytosol)

superpathway of phospholipid biosynthesis I (bacteria)
1. Acyl-Coa:Sn-Glycerol-3-Phosphate 1-O-Acyltransferase (rxn10204_c), EC 2.3.1.15
   Glycerol-3-phosphate + strcoa ⇌ CoA + 1-octadecanoyl-sn-glycerol 3-phosphate  (cytosol)

assimilatory sulfate reduction II
1. SULFITE-REDUCTASE-FERREDOXIN-RXN (rxn27266_c), EC 1.8.7.1
   3 H2O + H2S + 6 Oxidized-ferredoxins ⇌ 6 H+ + Sulfite + 6 Reduced-ferredoxins  (cytosol)

indole-3-acetate degradation
1. Anthranilate Hydroxylase (rxn17066_c), EC 1.14.12.1
   O2 + 3 H+ + Anthranilate + NADH-P-OR-NOP ⇌ CO2 + NH3 + Catechol + NAD(P)+  (cytosol)

hydrogen production I
1. bifurcating [FeFe] hydrogenase (rxn22535_c), EC 1.12.1.4
   NAD + 2 H2 + 2 Oxidized-ferredoxins ⇌ NADH + 3 H+ + 2 Reduced-ferredoxins  (cytosol)

1,3-propanediol biosynthesis (engineered)
1. D-glucose transport in via proton symport (rxn05573_c)
   D-Glucose [extracellular] + H+ [extracellular] ⇌ D-Glucose [cytosol] + H+ [cytosol]

iron reduction and absorption
1. RXN-9458.ce (rxn25583_c)
   2 Fe2+ [extracellular] ⇌ 2 Fe2+ [cytosol]